lane122s000600_bin.4.o (franciscozorrilla/soil_auxo): Transport, extracellular
Organism: an organism or community that the file does not name
21 reactions and 4 genes.
The model file names no subsystems; reactions are grouped by the subsystem or pathway that their identifiers have in BiGG, VMH, KEGG or MetaCyc, so a group may be only a fragment of its pathway.

1. Acetaldehyde reversible transport (ACALDt)
   Acetaldehyde [extracellular space] <=> Acetaldehyde [cytosol]
   Genes: none (spontaneous)
   MetaNetX MNXR95212

2. D arabinose reversible transport (ARAB_Dt)
   D Arabinose [extracellular space] <=> D Arabinose [cytosol]
   MetaNetX MNXR95912

3. L arabinoase extracellular transport (ARAB_Lt)
   L-Arabinose [extracellular space] <=> L-Arabinose [cytosol]
   MetaNetX MNXR95913

4. L arganine reversible transport via proton symport (ARGt2r)
   L-Arginine [extracellular space] + H+ [extracellular space] => L-Arginine [cytosol] + H+ [cytosol]
   Genes: k141_340502_flag_1_multi_4_0000_len_1696_1
   MetaNetX MNXR95953

5. Benzoate transport (diffusion) (BZt)
   Benzoate [extracellular space] <=> Benzoate [cytosol]
   Genes: none (spontaneous)
   Rhea 32811, 32812; MetaNetX MNXR96370

6. CO2 transporter via diffusion (CO2t)
   CO2 [extracellular space] <=> CO2 [cytosol]
   Genes: none (spontaneous)
   MetaNetX MNXR96810

7. Deoxyadenosine transport in via proton symport (DADNt2)
   Deoxyadenosine [extracellular space] + H+ [extracellular space] => Deoxyadenosine [cytosol] + H+ [cytosol]
   Genes: k141_491681_flag_1_multi_4_9832_len_36181_11
   Rhea 29979, 29980; MetaNetX MNXR97080

8. Deoxycytidine transport in via proton symport (DCYTt2)
   Deoxycytidine [extracellular space] + H+ [extracellular space] => Deoxycytidine [cytosol] + H+ [cytosol]
   Genes: k141_491681_flag_1_multi_4_9832_len_36181_11
   Rhea 29975, 29976; MetaNetX MNXR97209

9. Deoxyuridine transport in via proton symport (DURIt2)
   Deoxyuridine [extracellular space] + H+ [extracellular space] => Deoxyuridine [cytosol] + H+ [cytosol]
   Genes: k141_491681_flag_1_multi_4_9832_len_36181_11
   Rhea 29967, 29968; MetaNetX MNXR97820

10. H2O transport via diffusion (H2Ot)
   H2O [extracellular space] <=> H2O [cytosol]
   Genes: none (spontaneous)
   Rhea 29667, 29668; MetaNetX MNXR98641

11. Methanol diffusion (MEOHt2)
   Methanol [extracellular space] <=> Methanol [cytosol]
   Rhea 34871, 34872; MetaNetX MNXR101464

12. NMN permease (NMNP)
   NMN [extracellular space] => NMN [cytosol]
   Rhea 28482, 28483; MetaNetX MNXR101972

13. Octadecenoate  n C181  transport in via uniport (OCDCEAt)
   Octadecenoate (n-C18:1) [extracellular space] <=> Octadecenoate (n-C18:1) [cytosol]
   Rhea 33655, 33656; MetaNetX MNXR99110

14. Heme transport (PHEMEt)
   Protoheme [extracellular space] <=> Protoheme [cytosol]
   MetaNetX MNXR102625

15. Phosphate reversible transport via symport (PIt2r)
   H+ [extracellular space] + Phosphate [extracellular space] => H+ [cytosol] + Phosphate [cytosol]
   Genes: k141_244361_flag_1_multi_5_0000_len_15948_10
   Rhea 29939, 29940; MetaNetX MNXR102872

16. L proline reversible transport via proton symport (PROt2r)
   H+ [extracellular space] + L-Proline [extracellular space] => H+ [cytosol] + L-Proline [cytosol]
   Genes: k141_514822_flag_1_multi_5_0000_len_9252_8
   Rhea 28963, 28964; MetaNetX MNXR103211

17. Ribose transport in via proton symporter (RIBt2)
   H+ [extracellular space] + D-Ribose [extracellular space] => H+ [cytosol] + D-Ribose [cytosol]
   MetaNetX MNXR104037

18. Spermidine transport in via proton antiport (SPMDt3i)
   H+ [extracellular space] + Spermidine [cytosol] => H+ [cytosol] + Spermidine [extracellular space]
   Rhea 28735, 28736; MetaNetX MNXR104497

19. Uridine transport in via proton symport (URIt2)
   H+ [extracellular space] + Uridine [extracellular space] => H+ [cytosol] + Uridine [cytosol]
   Genes: k141_491681_flag_1_multi_4_9832_len_36181_11
   Rhea 29951, 29952; MetaNetX MNXR105166

20. D xylose reversible transport (XYLt)
   D-Xylose [extracellular space] <=> D-Xylose [cytosol]
   MetaNetX MNXR105270

21. Major Facilitator(MFS) TCDB:2.A.1.44.1 (r2535)
   L-Homoserine [extracellular space] <=> L-Homoserine [cytosol]
   MetaNetX MNXR100678

Genes: k141_340502_flag_1_multi_4_0000_len_1696_1, k141_491681_flag_1_multi_4_9832_len_36181_11, k141_244361_flag_1_multi_5_0000_len_15948_10, k141_514822_flag_1_multi_5_0000_len_9252_8